Nucleotide excision repair - Bacillus cereus ATCC 14579
KEGG pathway bce03420
Organism: Bacillus cereus ATCC 14579 (Prokaryotes > Bacteria > Bacilli > Bacillus)
Genes are placed on KEGG's reference pathway by orthology. The organism may not use every step.
Class: Genetic Information Processing > Replication and repair

## Genes
  BC0058: Transcription-repair coupling factor [K03723; EC 5.6.2.4]
  BC5167: Excinuclease ABC subunit [K03701]
  BC5168: Excinuclease ABC subunit [K03702]
  BC4520: Excinuclease ABC subunit [K03703]
